Pathway: Biosynthesis of nucleotide sugars - Idiomarina sp. OT37-5b
KEGG pathway idt01250
Organism: Idiomarina sp. OT37-5b (Prokaryotes > Bacteria > other Gammaproteobacteria > Idiomarina)
Genes are placed on KEGG's reference pathway by orthology. The organism may not use every step.
Only part of this genome's gene assignments is listed here.
Class: Pathway map

UDP-MurNAc biosynthesis, Fru-6P => UDP-MurNAc (module M00995, complete in this genome):
1. D-Fructose 6-phosphate => D-Glucosamine 6-phosphate. L-Glutamine + D-Fructose 6-phosphate <=> L-Glutamate + D-Glucosamine 6-phosphate (R00768, EC 2.6.1.16). Catalysed by glutamine---fructose-6-phosphate transaminase (isomerizing): glmS (C5610_13430).
2. D-Glucosamine 6-phosphate => alpha-D-Glucosamine 1-phosphate. alpha-D-Glucosamine 1-phosphate <=> D-Glucosamine 6-phosphate (R02060, EC 5.4.2.10). Catalysed by phosphoglucosamine mutase: C5610_04000.
3. alpha-D-Glucosamine 1-phosphate => N-Acetyl-alpha-D-glucosamine 1-phosphate. Acetyl-CoA + alpha-D-Glucosamine 1-phosphate <=> CoA + N-Acetyl-alpha-D-glucosamine 1-phosphate (R05332, EC 2.3.1.157). Catalysed by bifunctional UDP-N-acetylglucosamine pyrophosphorylase / glucosamine-1-phosphate N-acetyltransferase: glmU (C5610_13435).
4. N-Acetyl-alpha-D-glucosamine 1-phosphate => UDP-N-acetyl-alpha-D-glucosamine. UTP + N-Acetyl-alpha-D-glucosamine 1-phosphate <=> Diphosphate + UDP-N-acetyl-alpha-D-glucosamine (R00416, EC 2.7.7.23). Catalysed by bifunctional UDP-N-acetylglucosamine pyrophosphorylase / glucosamine-1-phosphate N-acetyltransferase: glmU.
5. UDP-N-acetyl-alpha-D-glucosamine => UDP-N-acetyl-3-(1-carboxyvinyl)-D-glucosamine. Phosphoenolpyruvate + UDP-N-acetyl-alpha-D-glucosamine <=> UDP-N-acetyl-3-(1-carboxyvinyl)-D-glucosamine + Orthophosphate (R00660, EC 2.5.1.7). Catalysed by UDP-N-acetylglucosamine 1-carboxyvinyltransferase: murA (C5610_01590).
6. UDP-N-acetyl-3-(1-carboxyvinyl)-D-glucosamine => UDP-N-acetylmuramate. UDP-N-acetylmuramate + NAD+ <=> UDP-N-acetyl-3-(1-carboxyvinyl)-D-glucosamine + NADH + H+ (R03191, EC 1.3.1.98). Catalysed by UDP-N-acetylmuramate dehydrogenase: C5610_10020. Alternatively: UDP-N-acetylmuramate + NADP+ <=> UDP-N-acetyl-3-(1-carboxyvinyl)-D-glucosamine + NADPH + H+ (R03192, EC 1.3.1.98). Catalysed by UDP-N-acetylmuramate dehydrogenase: C5610_10020.

CMP-KDO biosynthesis, ribulose-5P => CMP-KDO (module M00063, complete in this genome):
1. D-Ribulose 5-phosphate => D-Arabinose 5-phosphate. D-Arabinose 5-phosphate <=> D-Ribulose 5-phosphate (R01530, EC 5.3.1.13). Catalysed by arabinose-5-phosphate isomerase: C5610_01550.
2. D-Arabinose 5-phosphate => 3-Deoxy-D-manno-octulosonate 8-phosphate. 3-Deoxy-D-manno-octulosonate 8-phosphate + Orthophosphate <=> Phosphoenolpyruvate + D-Arabinose 5-phosphate + H2O (R03254, EC 2.5.1.55). Catalysed by 2-dehydro-3-deoxyphosphooctonate aldolase (KDO 8-P synthase): C5610_04305.
3. 3-Deoxy-D-manno-octulosonate 8-phosphate => 3-Deoxy-D-manno-octulosonate. 3-Deoxy-D-manno-octulosonate 8-phosphate + H2O <=> 3-Deoxy-D-manno-octulosonate + Orthophosphate (R03350, EC 3.1.3.45). Catalysed by 3-deoxy-D-manno-octulosonate 8-phosphate phosphatase (KDO 8-P phosphatase): kdsC (C5610_01545).
4. 3-Deoxy-D-manno-octulosonate => CMP-3-deoxy-D-manno-octulosonate. CTP + 3-Deoxy-D-manno-octulosonate <=> Diphosphate + CMP-3-deoxy-D-manno-octulosonate (R03351, EC 2.7.7.38). Catalysed by 3-deoxy-manno-octulosonate cytidylyltransferase (CMP-KDO synthetase): C5610_07540.

UDP-MurNAc biosynthesis, anhMurNAc => UDP-MurNAc (module M00996, complete in this genome):
1. 1,6-Anhydro-N-acetyl-beta-muramate => N-Acetylmuramic acid 6-phosphate. ATP + 1,6-Anhydro-N-acetyl-beta-muramate + H2O <=> ADP + N-Acetylmuramic acid 6-phosphate (R12755, EC 2.7.1.170). Catalysed by anhydro-N-acetylmuramic acid kinase: C5610_11675.
2. N-Acetylmuramic acid 6-phosphate => N-Acetylmuramate. N-Acetylmuramic acid 6-phosphate + H2O <=> N-Acetylmuramate + Orthophosphate (R11785, EC 3.1.3.105). Catalysed by N-acetyl-D-muramate 6-phosphate phosphatase: C5610_06550.
3. N-Acetylmuramate => N-Acetylmuramic acid alpha-1-phosphate. N-Acetylmuramate + ATP <=> N-Acetylmuramic acid alpha-1-phosphate + ADP (R11024, EC 2.7.1.221). Catalysed by N-acetylmuramate 1-kinase: C5610_11625.
4. N-Acetylmuramic acid alpha-1-phosphate => UDP-N-acetylmuramate. N-Acetylmuramic acid alpha-1-phosphate + UTP <=> UDP-N-acetylmuramate + Diphosphate (R11025, EC 2.7.7.99). Catalysed by N-acetyl-alpha-D-muramate 1-phosphate uridylyltransferase: C5610_11620.

UDP-Glc biosynthesis, Glc => UDP-Glc (module M00549, complete in this genome):
1. alpha-D-Glucose => alpha-D-Glucose 6-phosphate. ATP + alpha-D-Glucose <=> ADP + alpha-D-Glucose 6-phosphate (R01786, EC 2.7.1.2). Catalysed by glucokinase: glk (C5610_06975).
2. alpha-D-Glucose 6-phosphate => D-Glucose 1-phosphate. D-Glucose 1-phosphate <=> alpha-D-Glucose 6-phosphate (R00959, EC 5.4.2.2). Catalysed by phosphoglucomutase: C5610_07340.
3. D-Glucose 1-phosphate => UDP-glucose. UTP + D-Glucose 1-phosphate <=> Diphosphate + UDP-glucose (R00289, EC 2.7.7.9). Catalysed by UTP--glucose-1-phosphate uridylyltransferase: galU (C5610_03240).

dTDP-L-Rha biosynthesis, Glc-1P => dTDP-L-Rha (module M00793, partly present):
1. D-Glucose 1-phosphate => dTDP-glucose. dTTP + D-Glucose 1-phosphate <=> Diphosphate + dTDP-glucose (R02328, EC 2.7.7.24). Catalysed by glucose-1-phosphate thymidylyltransferase: rfbA (C5610_02490).
2. dTDP-glucose => dTDP-4-oxo-6-deoxy-D-glucose. dTDP-glucose <=> dTDP-4-oxo-6-deoxy-D-glucose + H2O (R06513, EC 4.2.1.46). Catalysed by dTDP-glucose 4,6-dehydratase: rfbB (C5610_02485).
3. dTDP-4-oxo-6-deoxy-D-glucose => dTDP-4-dehydro-beta-L-rhamnose. Reaction R06514.
4. dTDP-4-dehydro-beta-L-rhamnose => dTDP-L-rhamnose. Reaction R02777.

Further reactions:
  UDP-2,4-diacetamido-2,4,6-trideoxy-beta-L-idose <=> UDP-2,4-diacetamido-2,4,6-trideoxy-beta-L-gulose (R12563, EC 5.1.3.-). Catalysed by UDP-2,4-diacetamido-2,4,6-trideoxy-beta-L-idose 2-epimerase: neuC (C5610_03030).
  2,4-Diacetamido-2,4,6-trideoxy-beta-L-gulose => 5,7-Diacetamido-3,5,7,9-tetradeoxy-L-glycero-D-galacto-non-2-ulosonic acid. 2,4-Diacetamido-2,4,6-trideoxy-beta-L-gulose + Phosphoenolpyruvate + H2O <=> 5,7-Diacetamido-3,5,7,9-tetradeoxy-L-glycero-D-galacto-non-2-ulosonic acid + Orthophosphate (R12565, EC 2.5.1.-). Catalysed by 2,4-diacetamido-2,4,6-trideoxy-beta-L-gulose transferase: neuB (C5610_03025).
  UDP-glucose => UDP-glucuronate. UDP-glucose + H2O + 2 NAD+ <=> UDP-glucuronate + 2 NADH + 2 H+ (R00286, EC 1.1.1.22). Catalysed by UDPglucose 6-dehydrogenase: C5610_02550.
  UDP-N-acetyl-alpha-D-glucosamine <=> UDP-N-acetyl-D-mannosamine (R00420, EC 5.1.3.14). Catalysed by UDP-N-acetylglucosamine 2-epimerase (non-hydrolysing): C5610_02710.
  UDP-glucose <=> UDP-alpha-D-galactose (R00291, EC 5.1.3.2). Catalysed by UDP-glucose 4-epimerase: galE (C5610_02540).
  alpha-D-Glucose 6-phosphate <=> D-Fructose 6-phosphate (R13199, EC 5.3.1.9). Catalysed by glucose-6-phosphate isomerase: C5610_02545.
  N-Acetyl-D-glucosamine => N-Acetyl-alpha-D-glucosamine 1-phosphate. N-Acetyl-D-glucosamine + ATP <=> N-Acetyl-alpha-D-glucosamine 1-phosphate + ADP (R08968, EC 2.7.1.162, 2.7.1.-). Catalysed by N-acetylmuramate 1-kinase: C5610_11625.

Modules complete in this genome:
  CMP-KDO biosynthesis, ribulose-5P => CMP-KDO (M00063)
  UDP-Glc biosynthesis, Glc => UDP-Glc (M00549)
  UDP-GlcNAc biosynthesis, prokaryotes, Fru-6P => UDP-GlcNAc (M00909)
  UDP-MurNAc biosynthesis, Fru-6P => UDP-MurNAc (M00995)
  UDP-MurNAc biosynthesis, anhMurNAc => UDP-MurNAc (M00996)
